Cardiolipin Biosynthesis CL(18:0/16:0/18:0/18:0) (SMP0027934, PW028811)

Organism: Homo sapiens
Category: Metabolic

Description
Cardiolipin (CL) is an important component of the inner mitochondrial membrane where it constitutes about 20% of the total lipid composition. It is essential for the optimal function of numerous enzymes that are involved in mitochondrial energy metabolism. (Wikipedia) Cardiolipin biosynthesis occurs mainly in the mitochondria, but there also exists an alternative synthesis route for CDP-diacylglycerol that takes place in the endoplasmic reticulum. This second route may supplement this pathway. All membrane-localized enzymes are coloured dark green in the image. First, dihydroxyacetone phosphate (or glycerone phosphate) from glycolysis is used by the cytosolic enzyme glycerol-3-phosphate dehydrogenase [NAD(+)] to synthesize sn-glycerol 3-phosphate. Second, the mitochondrial outer membrane enzyme glycerol-3-phosphate acyltransferase esterifies an acyl-group to the sn-1 position of sn-glycerol 3-phosphate to form 1-acyl-sn-glycerol 3-phosphate (lysophosphatidic acid or LPA). Third, the enzyme 1-acyl-sn-glycerol-3-phosphate acyltransferase converts LPA into phosphatidic acid (PA or 1,2-diacyl-sn-glycerol 3-phosphate) by esterifying an acyl-group to the sn-2 position of the glycerol backbone. PA is then transferred to the inner mitochondrial membrane to continue cardiolipin synthesis. Fourth, magnesium-dependent phosphatidate cytidylyltransferase catalyzes the conversion of PA into CDP-diacylglycerol. Fifth, CDP-diacylglycerol--glycerol-3-phosphate 3-phosphatidyltransferase synthesizes phosphatidylglycerophosphate (PGP). Sixth, phosphatidylglycerophosphatase and protein-tyrosine phosphatase dephosphorylates PGP to form phosphatidylglycerol (PG). Last, cardiolipin synthase catalyzes the synthesis of cardiolipin by transferring a phosphatidyl group from a second CDP-diacylglycerol to PG. It requires a divalent metal cation cofactor.

Proteins
Phosphatidate cytidylyltransferase 2 (CDS2, O95674); Cardiolipin synthase (CRLS1, Q9UJA2); CDP-diacylglycerol--glycerol-3-phosphate 3-phosphatidyltransferase, mitochondrial (PGS1, Q32NB8); Glycerol-3-phosphate acyltransferase 1, mitochondrial (GPAM, Q9HCL2); Glycerol-3-phosphate dehydrogenase [NAD(+)], cytoplasmic (GPD1, P21695); Phosphatidylglycerophosphatase and protein-tyrosine phosphatase 1 (PTPMT1, Q8WUK0); 1-acyl-sn-glycerol-3-phosphate acyltransferase epsilon (AGPAT5, Q9NUQ2)

Metabolites
CDP-DG(18:0/16:0); CDP-DG(18:0/18:0); CL(18:0/16:0/18:0/18:0); Coenzyme A; Cytidine monophosphate; Cytidine triphosphate; Dihydroxyacetone phosphate; Glycerol 3-phosphate; Hydrogen Ion; LPA(18:0/0:0); NAD; NADH; PA(18:0/16:0); PG(18:0/16:0); PGP(18:0/16:0); Palmityl-CoA; Phosphate; Pyrophosphate; Stearoyl-CoA; Water

Reactions and transport
1. NADH + Dihydroxyacetone phosphate + Hydrogen Ion => NAD + Glycerol 3-phosphate; catalysed by Glycerol-3-phosphate dehydrogenase [NAD(+)], cytoplasmic (GPD1)
2. Stearoyl-CoA + Glycerol 3-phosphate => Coenzyme A + LPA(18:0/0:0); catalysed by Glycerol-3-phosphate acyltransferase 1, mitochondrial (GPAM)
3. LPA(18:0/0:0) + Palmityl-CoA => Coenzyme A + PA(18:0/16:0); catalysed by 1-acyl-sn-glycerol-3-phosphate acyltransferase epsilon (AGPAT5)
4. Cytidine triphosphate + PA(18:0/16:0) => Pyrophosphate + CDP-DG(18:0/16:0); catalysed by Phosphatidate cytidylyltransferase 2 (CDS2); EC 2.7.7.41
5. CDP-DG(18:0/16:0) + Glycerol 3-phosphate => Cytidine monophosphate + PGP(18:0/16:0); catalysed by CDP-diacylglycerol--glycerol-3-phosphate 3-phosphatidyltransferase, mitochondrial (PGS1); EC 2.7.8.5
6. Water + PGP(18:0/16:0) => PG(18:0/16:0) + Phosphate; catalysed by Phosphatidylglycerophosphatase and protein-tyrosine phosphatase 1 (PTPMT1)
7. PG(18:0/16:0) + CDP-DG(18:0/18:0) => Cytidine monophosphate + CL(18:0/16:0/18:0/18:0); catalysed by Cardiolipin synthase (CRLS1)

Linked pathways
Glycolysis via Dihydroxyacetone phosphate

References
PMID 16678169, PMID 21173190, PMID 22409430, PMID 18238778, PMID 16460752, PMID 24549054, PMID 7772607, PMID 14702039, PMID 17974005